One subsystem of Path2Models BMID000000140664, a genome-scale metabolic model of Thermoproteus tenax (strain ATCC 35583 / NBRC 100435 / JCM 9277 / Kra 1): 9 reactions and 18 genes.
The model assigns no subsystems; reactions are grouped by the KEGG pathway of their KEGG reaction, so a group may be only a fragment of its pathway. Arrows are two-way because the pipeline did not curate directions.

1. O3-acetyl-L-serine:hydrogen-sulfide 2-amino-2-carboxyethyltransferase, EC 2.5.1.47, 2.5.1.49, 2.5.1.65, 4.2.99.8
   acetate + L-cysteine zwitterion <=> O-acetyl-L-serine zwitterion + hydrogen sulfide  (intracellular)
   Genes: TTX_RS00980 [TTX_0191] or MetaCyc_GJSY_197_MONOMER

2. acetyl-CoA:L-serine O-acetyltransferase, EC 2.3.1.30
   CoA + O-acetyl-L-serine zwitterion <=> acetyl-CoA(4-) + L-serine  (intracellular)

3. Trithionate: (acceptor) oxidoreductase, EC 1.8.99.3
   (O(3)S.S.SO(3))(2-) + H2O + 2 H2O + an oxidized electron acceptor <=> AH2 + 3 HSO(3)(-)  (intracellular)
   Genes: MetaCyc_GJSY_416_MONOMER or MetaCyc_GJSY_424_MONOMER or MetaCyc_GJSY_425_MONOMER or MetaCyc_GJSY_426_MONOMER or MetaCyc_GJSY_427_MONOMER or MetaCyc_GJSY_625_MONOMER or MetaCyc_GJSY_1166_MONOMER or MetaCyc_GJSY_1168_MONOMER or MetaCyc_GJSY_1169_MONOMER

4. adenosine 3',5'-bisphosphate,sulfite:oxidized-thioredoxin oxidoreductase (3'-phosphoadenosine-5'-phosphosulfate -forming), EC 1.8.4.8
   H(+) + thioredoxin disulfide + adenosine 3',5'-bisphosphate + HSO(3)(-) <=> thioredoxin + 3'-phosphoadenosine-5'-phosphosulfate  (intracellular)
   Genes: TTX_RS04775 [TTX_0994] or MetaCyc_GJSY_978_MONOMER

5. AMP,sulfite:acceptor oxidoreductase (adenosine-5'-phosphosulfate-forming), EC 1.8.99.2
   H(+) + AMP + HSO(3)(-) + FAD <=> adenosine 5'-phosphosulfate + FADH2  (intracellular)
   Genes: aprA [TTX_0438] or aprB [TTX_0439]

6. ATP:sulfate adenylyltransferase, EC 2.7.7.4
   H(+) + ATP + sulfate <=> diphosphate(3-) + adenosine 5'-phosphosulfate  (intracellular)
   Genes: sat [TTX_0441] or MetaCyc_GJSY_439_MONOMER

7. ADP:sulfate adenylyltransferase, EC 2.7.7.5
   H(+) + sulfate + ADP <=> adenosine 5'-phosphosulfate + phosphate  (intracellular)
   Genes: sat [TTX_0441]

8. Adenylylsulfate sulfohydrolase, EC 3.6.2.1
   H2O + adenosine 5'-phosphosulfate <=> 2 H(+) + AMP + sulfate  (intracellular)
   Genes: sat [TTX_0441]

9. Sulfite:oxygen oxidoreductase, EC 1.8.3.1
   H2O + dioxygen + HSO(3)(-) <=> H(+) + hydrogen peroxide + sulfate  (intracellular)
   Genes: MetaCyc_GJSY_1178_MONOMER

Genes: sat, MetaCyc_GJSY_439_MONOMER, TTX_RS00980, MetaCyc_GJSY_197_MONOMER, TTX_RS04775, MetaCyc_GJSY_978_MONOMER, aprA, aprB, MetaCyc_GJSY_416_MONOMER, MetaCyc_GJSY_424_MONOMER, MetaCyc_GJSY_425_MONOMER, MetaCyc_GJSY_426_MONOMER, MetaCyc_GJSY_427_MONOMER, MetaCyc_GJSY_625_MONOMER, MetaCyc_GJSY_1166_MONOMER, MetaCyc_GJSY_1168_MONOMER, MetaCyc_GJSY_1169_MONOMER, MetaCyc_GJSY_1178_MONOMER

Subsystem: Sulfur metabolism